One subsystem of Path2Models BMID000000141150, a genome-scale metabolic model of Candidatus Nitrospira defluvii: 6 reactions and 4 genes.
The model assigns no subsystems; reactions are grouped by the KEGG pathway of their KEGG reaction, so a group may be only a fragment of its pathway. Arrows are two-way because the pipeline did not curate directions.

1. R05237, EC 1.2.1.3
   H2O + trans-3-Chloroallyl aldehyde ⇌ 2 H(+) + 3-chloroacrylate  (intracellular)
   Genes: NIDE4062

2. R05238, EC 1.2.1.3
   H2O + cis-3-Chloroallyl aldehyde ⇌ 2 H(+) + cis-3-Chloroacrylic acid  (intracellular)
   Genes: NIDE4062

3. Chloroacetic acid halidohydrolase, EC 3.8.1.10, 3.8.1.2, 3.8.1.3, 3.8.1.9
   H(+) + glycolate + Cl(-) ⇌ chloroacetate + H2O  (intracellular)
   Genes: MetaCyc_GI4U_238_MONOMER or MetaCyc_GI4U_1705_MONOMER

4. Chloroacetaldehyde:NAD+ oxidoreductase, EC 1.2.1.-, 1.2.1.3
   2 H(+) + NADH(2-) + chloroacetate ⇌ chloroacetaldehyde + H2O + NAD(+)  (intracellular)
   Genes: NIDE4062

5. toluene dioxygenase, EC 1.14.12.11
   4 H(+) + 3 Cl(-) + glyoxylate + NAD(+) ⇌ H(+) + NADH(2-) + trichloroethene + H2O + dioxygen  (intracellular)
   Genes: NIDE2767

6. toluene dioxygenase, EC 1.14.12.11
   5 H(+) + 2 formate + 3 Cl(-) + NAD(+) ⇌ H(+) + NADH(2-) + trichloroethene + 2 H2O + dioxygen  (intracellular)
   Genes: NIDE2767

Genes: NIDE4062, NIDE2767, MetaCyc_GI4U_238_MONOMER, MetaCyc_GI4U_1705_MONOMER

Subsystem: Chloroalkane and chloroalkene degradation